Gut microbiome atlas model msp_0974c: Drug metabolism - other enzymes
Organism: Gemella sanguinis (metagenomic species pangenome msp_0974c)
9 reactions.
The model file names no subsystems; reactions are grouped by the subsystem or pathway that their identifiers have in BiGG, VMH, KEGG or MetaCyc, so a group may be only a fragment of its pathway.

1. 5'-deoxy-5-fluorocytidine aminohydrolase (rxn11749), EC 3.5.4.5
   NH3 + Doxifluridine → H2O + H+ + 5'-Deoxy-5-fluorocytidine  (cytosol)

2. 5-fluorouridine monophosphate:diphosphate (rxn11759), EC 2.4.2.10
   PRPP + 5-FU → PPi + 5-Fluorouridine monophosphate  (cytosol)

3. ATP:5-fluorouridine 5'-phosphotransferase (rxn11760), EC 2.7.1.48
   ATP + 5-Fluorouridine ⇌ ADP + 5-Fluorouridine monophosphate  (cytosol)

4. ATP:5-fluorodeoxyuridine 5'-phosphotransferase (rxn11761), EC 2.7.1.21
   ATP + Floxuridine → ADP + 5-Fluorodeoxyuridine monophosphate  (cytosol)

5. 6-thioinosine 5'-monophosphate:diphosphate (rxn11765), EC 2.4.2.8
   PRPP + Mercaptopurine ⇌ PPi + 6-Thioinosine 5'-monophosphate  (cytosol)

6. 6-thioinosine 5'-monophosphate:NAD+ oxidoreductase (rxn11768), EC 1.1.1.205
   H2O + NAD + 6-Thioinosine 5'-monophosphate ⇌ NADH + H+ + 6-Thioxanthine 5'-monophosphate  (cytosol)

7. 6-methylthiopurine 5'-monophosphate ribonucleotide:diphosphate (rxn11766), EC 2.4.2.8
   PRPP + 6-Methylmercaptopurine → PPi + 6-Methylthioinosine-5'-monophosphate  (cytosol)

8. 6-thioguanosine monophosphate:diphosphate (rxn11773), EC 2.4.2.8
   PRPP + Thioguanine ⇌ PPi + 6-Thioguanosine monophosphate  (cytosol)

9. 6-thioxanthine 5'-monophosphate:L-glutamine amido-ligase (rxn11772), EC 6.3.5.2
   PPi + AMP + L-Glutamate + H+ + 6-Thioguanosine monophosphate → H2O + ATP + L-Glutamine + 6-Thioxanthine 5'-monophosphate  (cytosol)